Pathway: Carbon metabolism - Sutterella wadsworthensis
KEGG pathway sws01200
Organism: Sutterella wadsworthensis (Prokaryotes > Bacteria > Betaproteobacteria > Sutterella)
Projected from a reference pathway through KEGG orthologs, so not all of it need apply to this organism.
Class: Pathway map

Carbon metabolism is the most basic aspect of life. This map presents an overall view of central carbon metabolism, where the number of carbons is shown for each compound denoted by a circle, excluding a cofactor (CoA, CoM, THF, or THMPT) that is replaced by an asterisk. The map contains carbon utilization pathways of glycolysis (map00010), pentose phosphate pathway (map00030), and citrate cycle (map00020), and six known carbon fixation pathways (map00710 and map00720) as well as some pathways of methane metabolism (map00680). The six carbon fixation pathways are: (1) reductive pentose phosphate cycle (Calvin cycle) in plants and cyanobacteria that perform oxygenic photosynthesis, (2) reductive citrate cycle in photosynthetic green sulfur bacteria and some chemolithoautotrophs, (3) 3-hydroxypropionate bi-cycle in photosynthetic green nonsulfur bacteria, two variants of 4-hydroxybutyrate pathways in Crenarchaeota called (4) hydroxypropionate-hydroxybutyrate cycle and (5) dicarboxylate-hydroxybutyrate cycle, and (6) reductive acetyl-CoA pathway in methanogenic bacteria.

[Cysteine biosynthesis, serine => cysteine (module M00021, complete in this genome)]
(1) L-Serine => O-Acetyl-L-serine. L-Serine + Acetyl-CoA <=> O-Acetyl-L-serine + CoA (R00586, EC 2.3.1.30). Catalysed by serine O-acetyltransferase: cysE (I6J16_02110).
(2) O-Acetyl-L-serine + Hydrogen sulfide => L-Cysteine. O-Acetyl-L-serine + Hydrogen sulfide <=> L-Cysteine + Acetate (R00897, EC 2.5.1.47). Catalysed by cysteine synthase: cysK (I6J16_10830).

[Reductive pentose phosphate cycle (Calvin cycle) (module M00165, partly present)]
(1) CO2 + D-Ribulose 1,5-bisphosphate => 3-Phospho-D-glycerate. Reaction R00024. No gene is listed for this step.
(2) 3-Phospho-D-glycerate <=> 3-Phospho-D-glyceroyl phosphate. ATP + 3-Phospho-D-glycerate <=> ADP + 3-Phospho-D-glyceroyl phosphate (R01512, EC 2.7.2.3). Catalysed by phosphoglycerate kinase: I6J16_09055.
(3) 3-Phospho-D-glyceroyl phosphate <=> D-Glyceraldehyde 3-phosphate. D-Glyceraldehyde 3-phosphate + Orthophosphate + NAD+ <=> 3-Phospho-D-glyceroyl phosphate + NADH + H+ (R01061, EC 1.2.1.12). Catalysed by glyceraldehyde 3-phosphate dehydrogenase (phosphorylating): gap (I6J16_09060).
(4) D-Glyceraldehyde 3-phosphate <=> Glycerone phosphate (R01015, EC 5.3.1.1). Catalysed by triosephosphate isomerase (TIM): I6J16_01100.
(5) D-Glyceraldehyde 3-phosphate + Glycerone phosphate <=> D-Fructose 1,6-bisphosphate. D-Fructose 1,6-bisphosphate <=> Glycerone phosphate + D-Glyceraldehyde 3-phosphate (R01068, EC 4.1.2.13). Catalysed by fructose-bisphosphate aldolase, class II: I6J16_11985.
(6) D-Fructose 1,6-bisphosphate => D-Fructose 6-phosphate. D-Fructose 1,6-bisphosphate + H2O <=> D-Fructose 6-phosphate + Orthophosphate (R00762, EC 3.1.3.11). Catalysed by fructose-1,6-bisphosphatase I: I6J16_11870.
(7) D-Fructose 6-phosphate + D-Glyceraldehyde 3-phosphate <=> D-Erythrose 4-phosphate + D-Xylulose 5-phosphate (R01067, EC 2.2.1.1). Catalysed by transketolase: tkt (I6J16_09065).
(8) D-Erythrose 4-phosphate + Glycerone phosphate => Sedoheptulose 1,7-bisphosphate. Sedoheptulose 1,7-bisphosphate <=> Glycerone phosphate + D-Erythrose 4-phosphate (R01829, EC 4.1.2.13). Catalysed by fructose-bisphosphate aldolase, class II: I6J16_11985.
(9) From the product of step 7: D-Erythrose 4-phosphate + D-Fructose 6-phosphate <=> Sedoheptulose 7-phosphate + D-Glyceraldehyde 3-phosphate. Reaction R08575. No gene is listed for this step.
(10) From the product of step 8: Sedoheptulose 1,7-bisphosphate => Sedoheptulose 7-phosphate. Reaction R01845. No gene is listed for this step.
(11) Sedoheptulose 7-phosphate + D-Glyceraldehyde 3-phosphate <=> D-Ribose 5-phosphate + D-Xylulose 5-phosphate (R01641, EC 2.2.1.1). Catalysed by transketolase: tkt.
(12) D-Ribose 5-phosphate <=> D-Ribulose 5-phosphate (R01056, EC 5.3.1.6). Catalysed by ribose 5-phosphate isomerase A: rpiA (I6J16_08250).
(13) From the product of step 11: D-Xylulose 5-phosphate <=> D-Ribulose 5-phosphate. D-Ribulose 5-phosphate <=> D-Xylulose 5-phosphate (R01529, EC 5.1.3.1). Catalysed by ribulose-phosphate 3-epimerase: rpe (I6J16_09725).
(14) D-Ribulose 5-phosphate => D-Ribulose 1,5-bisphosphate. Reaction R01523. No gene is listed for this step.

[Glycolysis (Embden-Meyerhof pathway), glucose => pyruvate (module M00001, partly present)]
(1) alpha-D-Glucose => alpha-D-Glucose 6-phosphate. Reaction R01786 or R02189 or R09085. No gene is listed for this step.
(2) alpha-D-Glucose 6-phosphate <=> D-Fructose 6-phosphate (R13199, EC 5.3.1.9). Catalysed by glucose-6-phosphate isomerase: I6J16_11390.
(3) D-Fructose 6-phosphate => D-Fructose 1,6-bisphosphate. Reaction R00756 or R05805. No gene is listed for this step.
(4) D-Fructose 1,6-bisphosphate <=> Glycerone phosphate + D-Glyceraldehyde 3-phosphate. Reaction R01068 (I6J16_11985), as in step 5 of module M00165.
(5) Glycerone phosphate <=> D-Glyceraldehyde 3-phosphate. Reaction R01015 (I6J16_01100), as in step 4 of module M00165.
(6) D-Glyceraldehyde 3-phosphate <=> 3-Phospho-D-glyceroyl phosphate. Reaction R01061 (gap), as in step 3 of module M00165.
(7) 3-Phospho-D-glyceroyl phosphate <=> 3-Phospho-D-glycerate. Reaction R01512 (I6J16_09055), as in step 2 of module M00165.
(8) 3-Phospho-D-glycerate <=> 2-Phospho-D-glycerate. 2-Phospho-D-glycerate <=> 3-Phospho-D-glycerate (R01518, EC 5.4.2.12). Catalysed by 2,3-bisphosphoglycerate-independent phosphoglycerate mutase: I6J16_03145.
(9) 2-Phospho-D-glycerate <=> Phosphoenolpyruvate. 2-Phospho-D-glycerate <=> Phosphoenolpyruvate + H2O (R00658, EC 4.2.1.11). Catalysed by enolase 1/2/3: eno (I6J16_01530).
(10) Phosphoenolpyruvate => Pyruvate. Reaction R00200. No gene is listed for this step.

[Serine biosynthesis, glycerate-3P => serine (module M00020, partly present)]
(1) 3-Phospho-D-glycerate => 3-Phosphonooxypyruvate. Reaction R01513. No gene is listed for this step.
(2) 3-Phosphonooxypyruvate => O-Phospho-L-serine. O-Phospho-L-serine + 2-Oxoglutarate <=> 3-Phosphonooxypyruvate + L-Glutamate (R04173, EC 2.6.1.52). Catalysed by phosphoserine aminotransferase: serC (I6J16_12115).
(3) O-Phospho-L-serine => L-Serine. O-Phospho-L-serine + H2O <=> L-Serine + Orthophosphate (R00582, EC 3.1.3.3). Catalysed by phosphoserine phosphatase: serB (I6J16_06595).

[Further reactions]
Acetyl-CoA => Malonyl-CoA. ATP + Acetyl-CoA + HCO3- <=> ADP + Orthophosphate + Malonyl-CoA (R00742, EC 6.4.1.2). Catalysed by acetyl-CoA carboxylase, biotin carboxylase subunit: accC (I6J16_09115); acetyl-CoA carboxylase carboxyl transferase subunit alpha: I6J16_02915; acetyl-CoA carboxylase carboxyl transferase subunit beta: I6J16_01330; acetyl-CoA carboxylase biotin carboxyl carrier protein: I6J16_09110.
Fumarate <=> (S)-Malate. (S)-Malate <=> Fumarate + H2O (R01082, EC 4.2.1.2). Catalysed by fumarate hydratase subunit alpha: I6J16_07355; fumarate hydratase, class II: fumC (I6J16_07350).
Acetyl-CoA <=> Pyruvate. 2 Reduced ferredoxin + Acetyl-CoA + CO2 + 2 H+ <=> 2 Oxidized ferredoxin + Pyruvate + CoA (R01196, EC 1.2.7.1). Catalysed by pyruvate ferredoxin oxidoreductase alpha subunit: porA (I6J16_10235); pyruvate ferredoxin oxidoreductase beta subunit: I6J16_10230; pyruvate ferredoxin oxidoreductase gamma subunit: I6J16_10240.
Pyruvate => Phosphoenolpyruvate. ATP + Pyruvate + H2O <=> AMP + Phosphoenolpyruvate + Orthophosphate (R00199, EC 2.7.9.2). Catalysed by pyruvate, water dikinase: ppsA (I6J16_06420).
Oxaloacetate <=> (S)-Malate. (S)-Malate + NAD+ <=> Oxaloacetate + NADH + H+ (R00342, EC 1.1.1.37). Catalysed by malate dehydrogenase: I6J16_01470.
Pyruvate => Oxaloacetate. ATP + Pyruvate + HCO3- <=> ADP + Orthophosphate + Oxaloacetate (R00344, EC 6.4.1.1). Catalysed by pyruvate carboxylase: I6J16_01180.
Glycine => L-Serine. 5,10-Methylenetetrahydrofolate + Glycine + H2O <=> Tetrahydrofolate + L-Serine (R00945, EC 2.1.2.1). Catalysed by glycine hydroxymethyltransferase: I6J16_09550.
CO2 => Formate. Formate + NADP+ <=> CO2 + NADPH + H+ (R00134, EC 1.17.1.10). Catalysed by formate dehydrogenase (NADP+) beta subunit: I6J16_02780.
Formate + Tetrahydrofolate => 10-Formyltetrahydrofolate. Tetrahydrofolate + Formate + ATP <=> ADP + Orthophosphate + 10-Formyltetrahydrofolate (R00943, EC 6.3.4.3). Catalysed by formate--tetrahydrofolate ligase: I6J16_06785.
10-Formyltetrahydrofolate => 5,10-Methenyltetrahydrofolate. 5,10-Methenyltetrahydrofolate + H2O <=> 10-Formyltetrahydrofolate + H+ (R01655, EC 3.5.4.9). Catalysed by methylenetetrahydrofolate dehydrogenase (NADP+) / methenyltetrahydrofolate cyclohydrolase: folD (I6J16_08265).
5,10-Methenyltetrahydrofolate => 5,10-Methylenetetrahydrofolate. 5,10-Methylenetetrahydrofolate + NADP+ <=> 5,10-Methenyltetrahydrofolate + NADPH (R01220, EC 1.5.1.5). Catalysed by methylenetetrahydrofolate dehydrogenase (NADP+) / methenyltetrahydrofolate cyclohydrolase: folD.
(S)-Malate <=> Pyruvate + CO2. (S)-Malate + NADP+ <=> Pyruvate + CO2 + NADPH + H+ (R00216, EC 1.1.1.40). Catalysed by malate dehydrogenase (oxaloacetate-decarboxylating)(NADP+): I6J16_02410, I6J16_11520.
Citrate <=> Isocitrate (R01324, EC 4.2.1.3). Catalysed by aconitate hydratase: I6J16_06910.
D-Ribose 5-phosphate <=> 5-Phospho-alpha-D-ribose 1-diphosphate. ATP + D-Ribose 5-phosphate <=> AMP + 5-Phospho-alpha-D-ribose 1-diphosphate (R01049, EC 2.7.6.1). Catalysed by ribose-phosphate pyrophosphokinase: I6J16_11120.
alpha-D-Glucose 6-phosphate <=> beta-D-Fructose 6-phosphate (R02740, EC 5.3.1.9). Catalysed by glucose-6-phosphate isomerase: I6J16_11390.
L-Serine => Ammonia + Pyruvate. L-Serine <=> Pyruvate + Ammonia (R00220, EC 4.3.1.17). Catalysed by L-serine dehydratase: I6J16_00885.
Ammonia => Carbamoyl phosphate. ATP + Ammonia + HCO3- <=> ADP + Carbamoyl phosphate + H2O (R00150, EC 2.7.2.2). Catalysed by carbamate kinase: arcC (I6J16_12080).
Formate => CO2. Formate + NAD+ <=> H+ + CO2 + NADH (R00519, EC 1.17.1.9). Catalysed by formate dehydrogenase iron-sulfur subunit: I6J16_07235; formate dehydrogenase subunit gamma: I6J16_07230, I6J16_10805.

[Modules complete in this genome]
Cysteine biosynthesis, serine => cysteine (M00021)
PRPP biosynthesis, ribose-5P => PRPP (M00005)
